Path2Models BMID000000141792: Ethylbenzene degradation
Organism: Rhodococcus equi (strain 103S)
2 reactions and 2 genes.
The model assigns no subsystems; reactions are grouped by the KEGG pathway of their KEGG reaction, so a group may be only a fragment of its pathway. Arrows are two-way because the pipeline did not curate directions.

- CoA + 3-oxo-3-phenylpropionyl-CoA <-> acetyl-CoA(4-) + benzoyl-CoA in the intracellular. R05506 (EC 2.3.1.-, 2.3.1.16), encoded by REQ_14930.
- H(+) + NADH(2-) + ethylbenzene + dioxygen <-> cis-1,2-dihydro-3-ethylcatechol + NAD(+) in the intracellular. R05440 (EC 1.14.12.-), encoded by REQ_35070.